Tyrosine metabolism in Moraxella catarrhalis 101P30B1
Subsystem of AGORA2 Moraxella catarrhalis 101P30B1, a genome-scale metabolic model of Moraxella catarrhalis 101P30B1, version 2.01. It holds 6 reactions and 8 genes.
Reactions are grouped by the subsystem they have in other AGORA2 strains.

- L-Arogenate + NAD+ <=> CO2 + NADH + L-tyrosine in the cytoplasm. Arogenate dehydrogenase (NAD+) (EC 1.3.1.43), encoded by 857572.3.1901_23_6.peg. MetaNetX MNXR7251.
- 2-Oxoglutarate + L-tyrosine <=> 3-(4-hydroxyphenyl)pyruvate + L-glutamate in the cytoplasm. Tyrosine Transaminase (EC 2.6.1.1, 2.6.1.5, 2.6.1.57, 2.6.1.9), encoded by 857572.3.1086_20.peg. KEGG R00734; MetaNetX MNXR105000.
- Maleylpyruvate <=> 3-Fumarylpyruvate in the cytoplasm. 3-Maleylpyruvate cis-trans-isomerase, encoded by DQN50_RS00040 [WP_003662217.1] or DQN50_RS07770 [WP_003665494.1] or WP_003656692.1 or DQN50_RS02360 [WP_003659168.1].
- NAD+ + Prephenate => 3-(4-hydroxyphenyl)pyruvate + CO2 + NADH in the cytoplasm. prephenate dehydrogenase (EC 1.3.1.12), encoded by 857572.3.1901_23_6.peg. MetaNetX MNXR4402.
- NADP+ + Prephenate => 3-(4-hydroxyphenyl)pyruvate + CO2 + NADPH in the cytoplasm. PrephenateNADP+ oxidoreductase(decarboxylating) (EC 1.3.1.13), encoded by E9Y_RS08375. MetaNetX MNXR4403.
- ATP + H+ + Protein tyrosine <=> Protein Tyrosine Phosphate + ADP in the cytoplasm. ATP:[protein]-L-tyrosine O-phosphotransferase (receptor-type), encoded by WP_003657694.1.